One subsystem of Gut microbiome atlas model msp_0186, a genome-scale metabolic model of [Clostridium] sp. CAG:299 (metagenomic species pangenome msp_0186): 3 reactions.
The model file names no subsystems; reactions are grouped by the subsystem or pathway that their identifiers have in BiGG, VMH, KEGG or MetaCyc, so a group may be only a fragment of its pathway.

1. Benzoyl phosphate phosphohydrolase, EC 3.6.1.7
   H2O + Benzoyl phosphate -> Phosphate + 2 H+ + Benzoate  (cytosol)

2. Nitrile aminohydrolase, EC 3.5.5.1
   2 H2O + Cyanobenzene <-> NH3 + Benzoate  (cytosol)

3. NADPH:p-benzoquinone oxidoreductase, EC 1.6.5.6, 1.6.5.2
   NADPH + H+ + Chinone -> NADP + Quinol  (cytosol)

Subsystem: Aminobenzoate degradation